One subsystem of Shewanella_baltica_S14_bc11_testmultiplegenomes (TheMEMOLab/SalmonMicrobialGenomeAtlas_SMGA), a genome-scale metabolic model of Shewanella baltica: 3 reactions and 6 genes.
The model file names no subsystems; reactions are grouped by the subsystem or pathway that their identifiers have in BiGG, VMH, KEGG or MetaCyc, so a group may be only a fragment of its pathway.

1. thiosulfate cyanide sulfurtranserase, EC 2.8.1.1
   Thiosulfate + Hydrogen cyanide <=> H+ + Sulfite + Thiocyanate  (cytosol)
   Genes: Shewanella_baltica_S14_bc11__testmultiplegenomes.RAST.CDS.4594

2. hydrogen sulfide NADP plus oxidoreductase, EC 1.8.1.2, 1.8.2.2
   3 H+ + 3 NADPH + Sulfite => 3 H2O + 3 NADP+ + Hydrogen sulfide  (cytosol)
   Genes: Shewanella_baltica_S14_bc11__testmultiplegenomes.RAST.CDS.3662 and Shewanella_baltica_S14_bc11__testmultiplegenomes.RAST.CDS.3661

3. adenosine 3 5 bisphosphate sulfite oxidized thioredoxin oxidoreductase 3 phosphoadenosine 5 phosphosulfate forming, EC 1.8.4.8
   3'-Phosphoadenylyl sulfate + Reduced thioredoxin => H+ + Adenosine 3',5'-bisphosphate + Sulfite + Oxidized thioredoxin  (cytosol)
   Genes: Shewanella_baltica_S14_bc11__testmultiplegenomes.RAST.CDS.3660 or (Shewanella_baltica_S14_bc11__testmultiplegenomes.RAST.CDS.416 or Shewanella_baltica_S14_bc11__testmultiplegenomes.RAST.CDS.248)

Subsystem: Sulfur metabolism